Cardiolipin Biosynthesis CL(16:0/a-17:0/19:0/22:0) (SMP0282685)

Organism: Mus musculus
Category: Metabolite Pathway / Metabolic

Summary:
Cardiolipin (CL) is an important component of the inner mitochondrial membrane where it constitutes about 20% of the total lipid composition. It is essential for the optimal function of numerous enzymes that are involved in mitochondrial energy metabolism (Wikipedia). Cardiolipin biosynthesis occurs mainly in the mitochondria, but there also exists an alternative synthesis route for CDP-diacylglycerol that takes place in the endoplasmic reticulum. This second route may supplement this pathway. All membrane-localized enzymes are coloured dark green in the image. First, dihydroxyacetone phosphate (or glycerone phosphate) from glycolysis is used by the cytosolic enzyme glycerol-3-phosphate dehydrogenase [NAD(+)] to synthesize sn-glycerol 3-phosphate. Second, the mitochondrial outer membrane enzyme glycerol-3-phosphate acyltransferase esterifies an acyl-group to the sn-1 position of sn-glycerol 3-phosphate to form 1-acyl-sn-glycerol 3-phosphate (lysophosphatidic acid or LPA). Third, the enzyme 1-acyl-sn-glycerol-3-phosphate acyltransferase converts LPA into phosphatidic acid (PA or 1,2-diacyl-sn-glycerol 3-phosphate) by esterifying an acyl-group to the sn-2 position of the glycerol backbone. PA is then transferred to the inner mitochondrial membrane to continue cardiolipin synthesis. Fourth, magnesium-dependent phosphatidate cytidylyltransferase catalyzes the conversion of PA into CDP-diacylglycerol. Fifth, CDP-diacylglycerol--glycerol-3-phosphate 3-phosphatidyltransferase synthesizes phosphatidylglycerophosphate (PGP). Sixth, phosphatidylglycerophosphatase and protein-tyrosine phosphatase dephosphorylates PGP to form phosphatidylglycerol (PG). Last, cardiolipin synthase catalyzes the synthesis of cardiolipin by transferring a phosphatidyl group from a second CDP-diacylglycerol to PG. It requires a divalent metal cation cofactor.

References:
PMID 3027100, PMID 3755721, PMID 3015943, PMID 1721057, PMID 16682971, PMID 16141072